A KEGG organism pathway
Organism: Acinetobacter sp. Ac-14 (Prokaryotes > Bacteria > other Gammaproteobacteria > Acinetobacter)
Genes are placed on KEGG's reference pathway by orthology. The organism may not use every step.
Only part of this genome's gene assignments is listed here.

## Reactions
3-[(3aS,4S,5R,7aS)-5-Hydroxy-7a-methyl-1-oxooctahydro-1H-inden-4-yl]-3-oxopropanoyl-CoA => Acetyl-CoA + (3aS,4S,5R,7aS)-5-Hydroxy-7a-methyl-1-oxooctahydro-1H-indene-4-carboxyl-CoA. 3-[(3aS,4S,5R,7aS)-5-Hydroxy-7a-methyl-1-oxooctahydro-1H-inden-4-yl]-3-oxopropanoyl-CoA + CoA <=> (3aS,4S,5R,7aS)-5-Hydroxy-7a-methyl-1-oxooctahydro-1H-indene-4-carboxyl-CoA + Acetyl-CoA (R13479, EC 2.3.1.16). Catalysed by acetyl-CoA acyltransferase: fadA (IOD65_18145).
9-Carboxy-6-methyl-3,7-dioxononanoyl-CoA => Acetyl-CoA + 7-Carboxy-4-methyl-5-oxoheptanoyl-CoA. 9-Carboxy-6-methyl-3,7-dioxononanoyl-CoA + CoA <=> 7-Carboxy-4-methyl-5-oxoheptanoyl-CoA + Acetyl-CoA (R13483, EC 2.3.1.16). Catalysed by acetyl-CoA acyltransferase: fadA.
3,24-Dioxocholest-4-en-26-oyl-CoA => Propanoyl-CoA + 3-Oxochol-4-en-24-oyl-CoA. 3,24-Dioxocholest-4-en-26-oyl-CoA + CoA <=> 3-Oxochol-4-en-24-oyl-CoA + Propanoyl-CoA (R13467, EC 2.3.1.16). Catalysed by acetyl-CoA acyltransferase: fadA.
3,22-Dioxochol-4-en-24-oyl-CoA => Acetyl-CoA + 3-Oxopregnene-20-carboxyl-CoA. 3,22-Dioxochol-4-en-24-oyl-CoA + CoA <=> 3-Oxopregnene-20-carboxyl-CoA + Acetyl-CoA (R13471, EC 2.3.1.16). Catalysed by acetyl-CoA acyltransferase: fadA.

The pathway described above: Steroid degradation - Acinetobacter sp. Ac-14
KEGG pathway acic00984
Class: Metabolism > Xenobiotics biodegradation and metabolism
